Transport, Nuclear in Saccharomyces cerevisiae S288C
Subsystem of cerevisiaeMod1 (notblank/Sacaromises-B-and-C), a genome-scale metabolic model of Saccharomyces cerevisiae S288C. It holds 28 reactions.
The model file names no subsystems; reactions are grouped by the subsystem or pathway that their identifiers have in BiGG, VMH, KEGG or MetaCyc, so a group may be only a fragment of its pathway.

- Acetyl-CoA [cytosol] ⇌ Acetyl-CoA [nucleus]. Acetyl CoA transport  nuclear, no gene assigned.
- 2-Oxoglutarate [cytosol] + H+ [cytosol] ⇌ 2-Oxoglutarate [nucleus] + H+ [nucleus]. 2 oxoglutarate nuclear transport via proton symport, no gene assigned.
- AMP [nucleus] ⇌ AMP [cytosol]. AMP transport via diffusion  cytosol to nucleus, no gene assigned.
- N-Carbamoyl-L-aspartate [nucleus] ⇌ N-Carbamoyl-L-aspartate [cytosol]. N carbomoyl L aspartate transport  diffusion, no gene assigned.
- Carbamoyl phosphate [cytosol] ⇌ Carbamoyl phosphate [nucleus]. Carbamoyl phosphate nuclear transport via diffusion, no gene assigned.
- CDP [cytosol] ⇌ CDP [nucleus]. CDP nuclear transport, no gene assigned.
- CO2 [nucleus] ⇌ CO2 [cytosol]. CO2 nuclear transport via diffusion, no gene assigned.
- CoA [cytosol] ⇌ CoA [nucleus]. Coenzyme A transport  nuclear, no gene assigned.
- DADP [cytosol] ⇌ DADP [nucleus]. DADP nuclear transport, no gene assigned.
- DCDP [cytosol] ⇌ DCDP [nucleus]. DCDP nuclear transport, no gene assigned.
- DGDP [cytosol] ⇌ DGDP [nucleus]. DGDP nuclear transport, no gene assigned.
- DUMP [cytosol] ⇌ DUMP [nucleus]. DUMP nuclear transport, no gene assigned.
- GDP [cytosol] ⇌ GDP [nucleus]. GDP nuclear transport, no gene assigned.
- L-Glutamine [cytosol] + H+ [cytosol] ⇌ L-Glutamine [nucleus] + H+ [nucleus]. Glutamine nuclear transport via proton symport, no gene assigned.
- L-Glutamate [cytosol] + H+ [cytosol] ⇌ L-Glutamate [nucleus] + H+ [nucleus]. Glutamate nuclear transport via proton symport, no gene assigned.
- Hydrogen peroxide [cytosol] ⇌ Hydrogen peroxide [nucleus]. Hydrogen peroxide nuclear transport, no gene assigned.
- H2O [nucleus] ⇌ H2O [cytosol]. H2O transport  nuclear, no gene assigned.
- Bicarbonate [cytosol] ⇌ Bicarbonate [nucleus]. Bicarbonate nuclear transport via diffusion, no gene assigned.
- 1D myo Inositol 1 4 5 trisphosphate [cytosol] ⇌ 1D myo Inositol 1 4 5 trisphosphate [nucleus]. 1D myo Inositol 1 4 5 trisphosphate nuclear transport via diffusion, no gene assigned.
- Myo-Inositol hexakisphosphate [cytosol] ⇌ Myo-Inositol hexakisphosphate [nucleus]. Inositol hexakisphosphate nuclear transport  diffusion, no gene assigned.
- NAD+ [nucleus] ⇌ NAD+ [cytosol]. NAD transport  nuclear through pores, no gene assigned.
- Ammonium [cytosol] ⇌ Ammonium [nucleus]. Ammonia nuclear transport, no gene assigned.
- H+ [cytosol] + Phosphate [cytosol] ⇌ H+ [nucleus] + Phosphate [nucleus]. Phosphate nuclear transport via proton symport, no gene assigned.
- Phosphatidyl 1D myo inositol yeast specific [cytosol] ⇌ Phosphatidyl 1D myo inositol yeast specific [nucleus]. Phosphatidyl 1D myo insoitol nuclear transport  yeast specific, no gene assigned.
- Phosphatidyl 1D myo 4 inositol yeast specific [cytosol] ⇌ Phosphatidyl 1D myo 4 inositol yeast specific [nucleus]. Phosphatidyl 1D myo 4 inositol nuclear transport  yeast specific, no gene assigned.
- UMP [cytosol] ⇌ UMP [nucleus]. UMP nuclear transport, no gene assigned.
- L-Aspartate [cytosol] + H+ [cytosol] ⇌ L-Aspartate [nucleus] + H+ [nucleus]. Aspartate nuclear transport via proton symport, no gene assigned.
- L-Aspartate [nucleus] ⇌ L-Aspartate [cytosol]. L aspartate nuclear transport via diffusion, no gene assigned.